Path2Models BMID000000141742: Biosynthesis of type II polyketide products
Organism: Escherichia coli O157:H7 (strain EC4115 / EHEC)
1 reaction and 2 genes.
The model assigns no subsystems; reactions are grouped by the KEGG pathway of their KEGG reaction, so a group may be only a fragment of its pathway. Arrows are two-way because the pipeline did not curate directions.

reaction | equation | compartment | EC | gene rule | PMID
FMNH2:NAD+ oxidoreductase | 2 H(+) + NADH(2-) + flavin mononucleotide ⇌ FMNH2 + NAD(+) | intracellular | 1.5.1.-, 1.5.1.29, 1.5.1.39, 1.5.1.41, 1.5.1.42 | ECH74115_5283 or ECH74115_1099 | -

Genes: ECH74115_5283, ECH74115_1099